Pseudomonas_E_qingdaonensis_S5_bc5_testmultiplegenomes (TheMEMOLab/SalmonMicrobialGenomeAtlas_SMGA): Exchange/demand reaction
Organism: an organism or community that the file does not name
127 reactions.
The model file names no subsystems; reactions are grouped by the subsystem or pathway that their identifiers have in BiGG, VMH, KEGG or MetaCyc, so a group may be only a fragment of its pathway.

1. DM_atp_c_
   ATP + H2O => H+ + ADP + Phosphate  (cytosol)

Boundary reactions, extracellular space, both ways: 4-Aminobutanoate; 4-Hydroxybenzoate; L-Cysteate; Acetoacetate; N-Acetyl-D-glucosamine; Adenine; 2-Oxoglutarate; D-Alanine; L-Alanine; D-Alanyl-D-alanine; Allantoin; S-Adenosyl-L-methionine; Arbutin; L-Arginine; L-Asparagine; Arsenite; L-Aspartate; (R)-3-Hydroxybutanoate; Biotin; Butyrate (n-C4:0); Butanesulfonate; Calcium; Cob(I)alamin; Cadmium; Cys Gly; Choline; Citrate; Chloride; CO2; Co2+; L-Carnitine; Cytosine; Copper; L-Cysteine; Cytidine; Deoxyadenosine; Ethanolamine; Ethanesulfonate; Iron (Fe3+); Folate; D-Fructose; Fumarate; D-Galactonate; Galactitol; D-Glucosamine; D-Glucose; L-Glutamine; L-Glutamate; Glycine; Glycine betaine; Glycerol; Guanosine; H+; Hydrogen; H2O; Hexadecanoate (n-C16:0); Hexanesulfonate; Mercury charged 2; L-Histidine; L-Isoleucine; Inosine; Isethionic acid; Potassium; L-Lactate; L-Leucine; L-Lysine; D-Malate; L-Malate; Maltose; D-Mannose; Methanol; D-Methionine; L-Methionine; L-methionine-R-sulfoxide; L-Methionine Sulfoxide; Magnesium; Manganese; D-Mannitol; MOPS; Methanesulfonate; Sodium; Nicotinate; Ammonium; Nickel; NMN; O2; Octadecanoate (n-C18:0); Ornithine; Pb; L-Phenylalanine; Protoheme; Phosphate; pnto_R; Diphosphate; ppn; L-Proline; Putrescine; Pyridoxal; Ubiquinone-8; D-Ribose; Riboflavin; Salicin; D-Sorbitol; D-Serine; L-Serine; Sulfate; Spermidine; Succinate; Sucrose; Sulfoacetate; Taurine; Thiamin; L-Threonine; Thymidine; Trehalose; L-Tryptophan; Thiosulfate; Tetradecanoate (n-C14:0); L-Tyrosine; Uracil; Urea; Uridine; L-Valine; Xanthine; Zinc.

Boundary reactions, cytosol, both ways: Biomass: total.